Riboflavin metabolism in Methanothrix soehngenii
Subsystem of Methanosaeta_concilii_constrained_20150305.1_ADP_reaction_Biomass_ATP_ECHH_removed (SystemsBioinformatics/pub-data), a genome-scale metabolic model of Methanothrix soehngenii. It holds 4 reactions and 4 genes.
The model file names no subsystems; reactions are grouped by the subsystem or pathway that their identifiers have in BiGG, VMH, KEGG or MetaCyc, so a group may be only a fragment of its pathway.

1. acid phosphatase (FMN), EC 3.1.3.2
   H2O + FMN => Phosphate + Riboflavin  (cytosol)
   Genes: HP0930

2. GTP cyclohydrolase II, EC 3.5.4.25
   3 H2O + GTP => Diphosphate + 2 H+ + Formate + 2,5-Diamino-6-hydroxy-4-(5-phosphoribosylamino)-pyrimidine  (cytosol)
   Genes: SA1587

3. _2,5-diamino-6-ribosylamino-4(3H)-pyrimidinone 5-phosphate reductase (nadph)
   NADPH + H+ + 2,5-Diamino-6-hydroxy-4-(5-phosphoribosylamino)-pyrimidine => 2,5-diamino-6-ribitylamino-4(3H)-pyrimidinone 5-phosphate + NADP+  (cytosol)
   Genes: (Mbar_A0752) and (Mbar_A0489)

4. _2,5-diamino-6-ribitylamino-4(3H)-pyrimidinone 5-phosphate deaminase
   H2O + H+ + 2,5-diamino-6-ribitylamino-4(3H)-pyrimidinone 5-phosphate => Ammonium + 5-Amino-6-(5-phosphoribitylamino)uracil  (cytosol)
   Genes: (Mbar_A0752) and (Mbar_A0489)

Genes: HP0930, Mbar_A0752, Mbar_A0489, SA1587